Purine and Pyrimidine Biosynthesis in an organism or community that the file does not name
Subsystem of NL_bin_2_pep (JianfengLiu1/Biohydrogen_GEMs_iMeta), a genome-scale metabolic model of an organism or community that the file does not name. It holds 20 reactions and 17 genes.
The model file names no subsystems; reactions are grouped by the subsystem or pathway that their identifiers have in BiGG, VMH, KEGG or MetaCyc, so a group may be only a fragment of its pathway.

- L-Aspartate + GTP + IMP -> N6-(1,2-Dicarboxyethyl)-AMP + GDP + 2 H+ + Phosphate in the cytosol. Adenylosuccinate synthase (EC 6.3.4.4), encoded by NL_bin_2_GM000305.
- N6-(1,2-Dicarboxyethyl)-AMP <-> AMP + Fumarate in the cytosol. Adenylsuccinate lyase (EC 4.3.2.2), encoded by NL_bin_2_GM000463.
- (S)-2-[5-Amino-1-(5-phospho-D-ribosyl)imidazole-4-carboxamido]succinate <-> 5-Amino-1-(5-Phospho-D-ribosyl)imidazole-4-carboxamide + Fumarate in the cytosol. Adenylosuccinate lyase (EC 4.3.2.2), encoded by NL_bin_2_GM000463.
- 10-Formyltetrahydrofolate + 5-Amino-1-(5-Phospho-D-ribosyl)imidazole-4-carboxamide <-> 5-Formamido-1-(5-phospho-D-ribosyl)imidazole-4-carboxamide + 5,6,7,8-Tetrahydrofolate in the cytosol. Phosphoribosylaminoimidazolecarboxamide formyltransferase (EC 2.1.2.3), no gene assigned.
- H2O + IMP <-> 5-Formamido-1-(5-phospho-D-ribosyl)imidazole-4-carboxamide in the cytosol. IMP cyclohydrolase (EC 2.1.2.3, 3.5.4.10), no gene assigned.
- 10-Formyltetrahydrofolate + N1-(5-Phospho-D-ribosyl)glycinamide <-> N2-Formyl-N1-(5-phospho-D-ribosyl)glycinamide + H+ + 5,6,7,8-Tetrahydrofolate in the cytosol. Phosphoribosylglycinamide formyltransferase (EC 2.1.2.2), encoded by NL_bin_2_GM000929.
- ATP + N2-Formyl-N1-(5-phospho-D-ribosyl)glycinamide + L-Glutamine + H2O -> ADP + 2-(Formamido)-N1-(5-phospho-D-ribosyl)acetamidine + L-Glutamate + 2 H+ + Phosphate in the cytosol. Phosphoribosylformylglycinamidine synthase (EC 6.3.5.3), encoded by NL_bin_2_GM002158 and NL_bin_2_GM002159.
- 5-amino-1-(5-phospho-D-ribosyl)imidazole + ATP + Bicarbonate -> 5-phosphoribosyl-5-carboxyaminoimidazole + ADP + H+ + Phosphate in the cytosol. Phosphoribosylaminoimidazole carboxylase (EC 6.3.4.18), encoded by NL_bin_2_GM001134.
- 5-amino-1-(5-phospho-D-ribosyl)imidazole-4-carboxylate <-> 5-phosphoribosyl-5-carboxyaminoimidazole in the cytosol. Phosphoribosylaminoimidazole carboxylase (mutase rxn) (EC 5.4.99.18), encoded by NL_bin_2_GM001134.
- L-Aspartate + Carbamoyl phosphate -> N-Carbamoyl-L-aspartate + H+ + Phosphate in the cytosol. Aspartate carbamoyltransferase (EC 2.1.3.2), encoded by NL_bin_2_GM000173.
- (S)-Dihydroorotate + Menaquinone 8 -> Menaquinol 8 + Orotate in the cytosol. Dihydroorotic acid (menaquinone-8), encoded by NL_bin_2_GM000810 and NL_bin_2_GM001832.
- Orotidine 5'-phosphate + Diphosphate <-> Orotate + 5-Phospho-alpha-D-ribose 1-diphosphate in the cytosol. Orotate phosphoribosyltransferase (EC 2.4.2.10), encoded by NL_bin_2_GM000713.
- L-Glutamine + H2O + 5-Phospho-alpha-D-ribose 1-diphosphate -> L-Glutamate + Diphosphate + 5-Phospho-beta-D-ribosylamine in the cytosol. Glutamine phosphoribosyldiphosphate amidotransferase (EC 2.4.2.14), encoded by NL_bin_2_GM002276.
- ATP + Glycine + 5-Phospho-beta-D-ribosylamine <-> ADP + N1-(5-Phospho-D-ribosyl)glycinamide + H+ + Phosphate in the cytosol. Phosphoribosylglycinamide synthase (EC 6.3.4.13), encoded by NL_bin_2_GM001764.
- ATP + Formate + N1-(5-Phospho-D-ribosyl)glycinamide -> ADP + N2-Formyl-N1-(5-phospho-D-ribosyl)glycinamide + H+ + Phosphate in the cytosol. GAR transformylase-T (EC 2.1.2.-), encoded by NL_bin_2_GM000929.
- ATP + Ammonium + Xanthosine 5'-phosphate -> AMP + GMP + 2 H+ + Diphosphate in the cytosol. GMP synthase (EC 6.3.5.2), encoded by NL_bin_2_GM001130 or NL_bin_2_GM001292.
- DATP + GMP <-> DADP + GDP in the cytosol. Guanylate kinase  GMPdATP (EC 2.7.4.8), encoded by NL_bin_2_GM000805.
- ATP + L-Glutamine + H2O + Xanthosine 5'-phosphate -> AMP + L-Glutamate + GMP + 2 H+ + Diphosphate in the cytosol. GMP synthase (EC 6.3.5.2), encoded by NL_bin_2_GM001130 or NL_bin_2_GM001292.
- H+ + Orotidine 5'-phosphate -> CO2 + UMP in the cytosol. Orotidine-5'-phosphate decarboxylase (EC 4.1.1.23), encoded by NL_bin_2_GM000065.
- 5-amino-1-(5-phospho-D-ribosyl)imidazole-4-carboxylate + L-Aspartate + ATP -> (S)-2-[5-Amino-1-(5-phospho-D-ribosyl)imidazole-4-carboxamido]succinate + ADP + H+ + Phosphate in the cytosol. Phosphoribosylaminoimidazolesuccinocarboxamide synthase (EC 6.3.2.6), encoded by NL_bin_2_GM000313.

Genes: NL_bin_2_GM000463, NL_bin_2_GM000305, NL_bin_2_GM001134, NL_bin_2_GM000173, NL_bin_2_GM000810, NL_bin_2_GM001832, NL_bin_2_GM000929, NL_bin_2_GM000805, NL_bin_2_GM002276, NL_bin_2_GM001130, NL_bin_2_GM001292, NL_bin_2_GM000065, NL_bin_2_GM000713, NL_bin_2_GM001764, NL_bin_2_GM000313, NL_bin_2_GM002158, NL_bin_2_GM002159